1018 (emmaatlls/git_repository_emma): Iron uptake and metabolism
Organism: an organism or community that the file does not name
14 reactions and 12 genes.
The model file names no subsystems; reactions are grouped by the subsystem or pathway that their identifiers have in BiGG, VMH, KEGG or MetaCyc, so a group may be only a fragment of its pathway.

reaction | equation | compartment | EC | gene rule | PMID
L Aspartate 3 hydroxylase | 2-Oxoglutarate + L-Aspartate + O2 → Erythro 3 HydroxyL aspartate + CO2 + Succinate | cytosol | - | ALHEKM_05185 | -
Ferribactin synthase  P putida specific | L-2,4-Diaminobutanoate + Erythro 3 HydroxyL aspartate + L-Aspartate + Glycine + N5 hydroxyL ornithine + Ornithine + L-Serine + H+ → Ferribactin Pputida KT2440 specific + 6 H2O | cytosol | - | ALHEKM_05181 and ALHEKM_05182 | -
Carboxymycobactin transport via ton system  extracellular | Iron(III) chelated carboxymycobactin T (R=8 carbon, final carbon is carboxyl group) [extracellular space] + H+ [periplasm] → Iron(III) chelated carboxymycobactin T (R=8 carbon, final carbon is carboxyl group) [periplasm] + H+ [cytosol] | several | - | ALHEKM_04339 and ALHEKM_06019 and ALHEKM_06036 | -
Carboxymycobactin transport via ABC system  periplasm | ATP [cytosol] + Iron(III) chelated carboxymycobactin T (R=8 carbon, final carbon is carboxyl group) [periplasm] + H2O [cytosol] → ADP [cytosol] + Iron(III) chelated carboxymycobactin T (R=8 carbon, final carbon is carboxyl group) [cytosol] + H+ [cytosol] + Phosphate [cytosol] | several | - | ALHEKM_03306 | -
Carboxymycobactin secretion  to periplasm | Carboxymycobactin T (R=8 carbon, final carbon is carboxyl group) [cytosol] + H+ [periplasm] → Carboxymycobactin T (R=8 carbon, final carbon is carboxyl group) [periplasm] + H+ [cytosol] | several | - | - | -
Carboxymycobactin secretion  to extracellular | Carboxymycobactin T (R=8 carbon, final carbon is carboxyl group) [periplasm] + H+ [periplasm] → Carboxymycobactin T (R=8 carbon, final carbon is carboxyl group) [extracellular space] + H+ [cytosol] | several | - | - | -
Iron transport from ferric dicitrate via ABC system  periplasm | ATP [cytosol] + Fe(III)dicitrate [periplasm] + H2O [cytosol] → ADP [cytosol] + Fe(III)dicitrate [cytosol] + H+ [cytosol] + Phosphate [cytosol] | several | - | ALHEKM_03306 | -
Ferric dicitrate chelation | 2 Citrate + Iron (Fe3+) ⇌ Fe(III)dicitrate | cytosol | - | none (spontaneous) | -
Ferric dicitrate reductase  fmn | 2 Fe(III)dicitrate + Reduced FMN → 4 Citrate + 2 Fe2+ + FMN C17H19N4O9P + 2 H+ | cytosol | - | ALHEKM_06831 | -
L ornithine 5 monooxygenase | NADH + O2 + Ornithine → H2O + N5 hydroxyL ornithine + NAD+ | cytosol | - | ALHEKM_05179 | -
Pyoverdine maduration I | Ferribactin Pputida KT2440 specific → Pyoverdine precursor I | periplasm | - | - | -
Pyoverdine maduration 2 | Pyoverdine precursor I → Pyoverdine P putida specific | periplasm | - | - | -
Pyoverdine export system | ATP [cytosol] + H2O [cytosol] + Pyoverdine P putida specific [periplasm] → ADP [cytosol] + H+ [cytosol] + Phosphate [cytosol] + Pyoverdine P putida specific [extracellular space] | several | - | ALHEKM_05171 and ALHEKM_05172 and ALHEKM_05173 | -
Ferripyoverdine complex formation  P putida KT2440 specific | Iron (Fe3+) + Pyoverdine P putida specific ⇌ Ferrypyoverdine P putida KT2440 specific | extracellular space | - | none (spontaneous) | -